Histidine Biosynthesis (SMP0644444)

Organism: Acinetobacter lwoffii WJ10621
Category: Metabolite Pathway / Metabolic
Propagated by homology from SMP0000830

Summary
Histidine biosynthesis starts with a product of PRPP biosynthesis pathway, phosphoribosyl pyrophosphate which interacts with a hydrogen ion through an ATP phosphoribosyltransferase resulting in an pyrophosphate and a phosphoribosyl-ATP. The phosphoribosyl-ATP interacts with water through a phosphoribosyl-AMP cyclohydrolase / phosphoribosyl-ATP pyrophosphatase resulting in the release of pyrophosphate, hydrogen ion and a phosphoribosyl-AMP. The same enzyme proceeds to interact with phosphoribosyl-AMP and water resulting in a 1-(5'-Phosphoribosyl)-5-amino-4-imidazolecarboxamide. The product is then isomerized by a N-(5'-phospho-L-ribosyl-formimino)-5-amino-1-(5'-phosphoribosyl)-4-imidazolecarboxamide isomerase resulting in a PhosphoribosylformiminoAICAR-phosphate, which reacts with L-glutamine through an imidazole glycerol phosphate synthase resulting in a L-glutamic acid, hydrogen ion, 5-aminoimidazole-4-carboxamide and a D-erythro-imidazole-glycerol-phosphate. D-erythro-imidazole-glycerol-phosphate reacts with a imidazoleglycerol-phosphate dehydratase / histidinol-phosphatase, dehydrating the compound and resulting in a imidazole acetol-phosphate. Next, imidazole acetol-phosphate reacts with L-glutamic acid through a histidinol-phosphate aminotransferase, releasing oxoglutaric acid and L-histidinol-phosphate. The latter compound interacts with water and a imidazoleglycerol-phosphate dehydratase / histidinol-phosphatase resulting in L-histidinol and phosphate. L-histidinol interacts with a NAD-driven histidinol dehydrogenase resulting in a Histidinal. Histidinal in turn reacts with water in a NAD driven histidinal dehydrogenase resulting in L-Histidine. L-Histidine then represses ATP phosphoribosyltransferase, regulation its own biosynthesis.